Pathway: Biosynthesis of secondary metabolites - Tistrella mobilis (part 2 of 3)
KEGG pathway tmo01110
Organism: Tistrella mobilis (Prokaryotes > Bacteria > Alphaproteobacteria > Tistrella)
The steps and any description are KEGG's general ones. This genome's genes are matched to them by orthology.

## Glyoxylate cycle (module M00012, partly present)
(5) Acetyl-CoA + Glyoxylate => (S)-Malate. Reaction R00472 or R00473 then R10612. No gene is listed for this step.
(6) (S)-Malate <=> Oxaloacetate. (S)-Malate + NAD+ <=> Oxaloacetate + NADH + H+ (R00342, EC 1.1.1.37). Catalysed by malate dehydrogenase: TMO_3009.

## Pantothenate biosynthesis, valine/L-aspartate => pantothenate (module M00119, partly present)
(1) L-Valine <=> 3-Methyl-2-oxobutanoic acid. Reaction R01214 (ilvE), as in step 5 of module M00019.
(2) 3-Methyl-2-oxobutanoic acid <=> 2-Dehydropantoate. Reaction R01226. No gene is listed for this step.
(3) 2-Dehydropantoate <=> (R)-Pantoate. (R)-Pantoate + NADP+ <=> 2-Dehydropantoate + NADPH + H+ (R02472, EC 1.1.1.169). Catalysed by 2-dehydropantoate 2-reductase: ykpB (TMO_c0271).
(4) New starting compound: L-Aspartate <=> beta-Alanine. Reaction R00489. No gene is listed for this step.
(5) (R)-Pantoate + beta-Alanine <=> Pantothenate. ATP + (R)-Pantoate + beta-Alanine <=> AMP + Diphosphate + Pantothenate (R02473, EC 6.3.2.1). Catalysed by pantoate--beta-alanine ligase: panC (TMO_0478).

## Trehalose biosynthesis, D-glucose-1P => trehalose (module M00565, partly present)
(1) D-Glucose 1-phosphate <=> ADP-glucose. Reaction R00948. No gene is listed for this step.
(2) ADP-glucose <=> Amylose. Reaction R02421. No gene is listed for this step.
(3) Amylose <=> Starch (R02110, EC 2.4.1.18). Catalysed by 1,4-alpha-glucan branching enzyme: TMO_a0213.
(4) Starch <=> Maltodextrin. Starch + n H2O <=> (n+1) Maltodextrin (R11261, EC 3.2.1.68). Catalysed by isoamylase: glgX (TMO_a0212).
(5) Maltodextrin <=> 1-alpha-D-[(1->4)-alpha-D-Glucosyl](n-1)-alpha-D-glucopyranoside (R01824, EC 5.4.99.15). Catalysed by (1->4)-alpha-D-glucan 1-alpha-D-glucosylmutase: treY (TMO_a0107).
(6) 1-alpha-D-[(1->4)-alpha-D-Glucosyl](n-1)-alpha-D-glucopyranoside <=> alpha,alpha-Trehalose. Reaction R11256. No gene is listed for this step.

## C10-C20 isoprenoid biosynthesis, bacteria (module M00364, partly present)
(1) Dimethylallyl diphosphate + Isopentenyl diphosphate <=> Geranyl diphosphate. Dimethylallyl diphosphate + Isopentenyl diphosphate <=> Diphosphate + Geranyl diphosphate (R01658, EC 2.5.1.1). Catalysed by farnesyl diphosphate synthase: ispA (TMO_0965).
(2) Geranyl diphosphate + Isopentenyl diphosphate <=> trans,trans-Farnesyl diphosphate. Geranyl diphosphate + Isopentenyl diphosphate <=> Diphosphate + trans,trans-Farnesyl diphosphate (R02003, EC 2.5.1.10). Catalysed by farnesyl diphosphate synthase: ispA.
(3) trans,trans-Farnesyl diphosphate + Isopentenyl diphosphate <=> Geranylgeranyl diphosphate. Reaction R02061. No gene is listed for this step.

## Tyrosine biosynthesis, chorismate => arogenate => tyrosine (module M00040, partly present)
(1) Chorismate <=> Prephenate (R01715, EC 5.4.99.5). Catalysed by chorismate mutase / prephenate dehydratase: pheA (TMO_0141).
(2) Prephenate <=> L-Arogenate. Reaction R01731. No gene is listed for this step.
(3) L-Arogenate <=> L-Tyrosine. L-Arogenate + NAD+ <=> L-Tyrosine + CO2 + NADH + H+ (R00732, EC 1.3.1.43). Catalysed by cyclohexadieny/prephenate dehydrogenase: tyrC (TMO_0139).

## Further reactions
  3-Oxo-OPC8-CoA <=> OPC6-CoA. OPC6-CoA + Acetyl-CoA <=> CoA + 3-Oxo-OPC8-CoA (R07891, EC 2.3.1.16). Catalysed by acetyl-CoA acyltransferase: TMO_c0429, TMO_2408, fadA (TMO_c0784).
  3-Oxo-OPC6-CoA <=> OPC4-CoA. OPC4-CoA + Acetyl-CoA <=> CoA + 3-Oxo-OPC6-CoA (R07895, EC 2.3.1.16). Catalysed by acetyl-CoA acyltransferase: TMO_c0429, TMO_2408, fadA.
  3-Oxo-OPC4-CoA <=> (+)-7-Isojasmonic acid CoA. (+)-7-Isojasmonic acid CoA + Acetyl-CoA <=> CoA + 3-Oxo-OPC4-CoA (R07899, EC 2.3.1.16). Catalysed by acetyl-CoA acyltransferase: TMO_c0429, TMO_2408, fadA.
  Geranylgeranyl diphosphate <=> Prephytoene diphosphate. 2 Geranylgeranyl diphosphate <=> Diphosphate + Prephytoene diphosphate (R02065, EC 2.5.1.32). Catalysed by 15-cis-phytoene synthase: TMO_1553.
  Prephytoene diphosphate <=> 15-cis-Phytoene. Prephytoene diphosphate <=> Diphosphate + 15-cis-Phytoene (R04218, EC 2.5.1.32). Catalysed by 15-cis-phytoene synthase: TMO_1553.
  Acetyl-CoA <=> Acetoacetyl-CoA. 2 Acetyl-CoA <=> CoA + Acetoacetyl-CoA (R00238, EC 2.3.1.16, 2.3.1.9). Catalysed by acetyl-CoA C-acetyltransferase: phaA (TMO_0154), TMO_2578, TMO_a0517, TMO_b0560, TMO_c0429, TMO_c0870; acetyl-CoA acyltransferase: TMO_c0429, TMO_2408, fadA.
  (S)-3-Hydroxy-3-methylglutaryl-CoA <=> (R)-Mevalonate. (R)-Mevalonate + CoA + 2 NAD+ <=> (S)-3-Hydroxy-3-methylglutaryl-CoA + 2 NADH + 2 H+ (R02081, EC 1.1.1.88). Catalysed by hydroxymethylglutaryl-CoA reductase: mvaA (TMO_a0224).
  trans-Anhydromevalonate 5-phosphate <=> Isopentenyl phosphate. trans-Anhydromevalonate 5-phosphate <=> Isopentenyl phosphate + CO2 (R12895, EC 4.1.1.126). Catalysed by flavin prenyltransferase: ubiX.
  (5S,6S)-6-Amino-5-hydroxycyclohexa-1,3-diene-1-carboxylate <=> (1R,6S)-6-Amino-5-oxocyclohex-2-ene-1-carboxylate (R09707, EC 5.3.3.17). Catalysed by trans-2,3-dihydro-3-hydroxyanthranilate isomerase: TMO_2115.
  5-Methylphenazine-1-carboxylate <=> Pyocyanine. 5-Methylphenazine-1-carboxylate + NADH + Oxygen <=> Pyocyanine + NAD+ + CO2 + H2O (R11346, EC 1.14.13.218). Catalysed by 5-methylphenazine-1-carboxylate 1-monooxygenase: mhbM (TMO_3126).
  (1R,6R)-6-Hydroxy-2-succinylcyclohexa-2,4-diene-1-carboxylate <=> 2-Succinylbenzoate. 2-Succinylbenzoate + H2O <=> (1R,6R)-6-Hydroxy-2-succinylcyclohexa-2,4-diene-1-carboxylate (R04031, EC 4.2.1.113). Catalysed by o-succinylbenzoate synthase: menC (TMO_0033).
  2-Phosphoglycolate <=> Glycolate. 2-Phosphoglycolate + H2O <=> Glycolate + Orthophosphate (R01334, EC 3.1.3.18). Catalysed by phosphoglycolate phosphatase: TMO_1370, TMO_1396, TMO_1700, TMO_2602, TMO_c0709.
  Glycolate + Oxygen <=> Glyoxylate + Hydrogen peroxide (R00475, EC 1.1.3.15). Catalysed by glycolate dehydrogenase FAD-linked subunit: glcD (TMO_c0480); glycolate dehydrogenase FAD-binding subunit: glcE (TMO_c0479); glycolate dehydrogenase iron-sulfur subunit: glcF (TMO_c0478).
  Hydrogen peroxide <=> Oxygen. 2 Hydrogen peroxide <=> Oxygen + 2 H2O (R00009, EC 1.11.1.6). Catalysed by catalase: katA (TMO_0255), katE (TMO_a0600).
  Glycine <=> L-Serine. 5,10-Methylenetetrahydrofolate + Glycine + H2O <=> Tetrahydrofolate + L-Serine (R00945, EC 2.1.2.1). Catalysed by glycine hydroxymethyltransferase: glyA (TMO_1825), TMO_3320, glyA (TMO_c0280).
  Hydroxypyruvate <=> D-Glycerate. D-Glycerate + NAD+ <=> Hydroxypyruvate + NADH + H+ (R01388, EC 1.1.1.26, 1.1.1.81). Catalysed by glyoxylate reductase: gyaR (TMO_3551); glyoxylate/hydroxypyruvate reductase: ghrA (TMO_0274), ghrA (TMO_1177), ghrA (TMO_b0269).
  Hydroxypyruvate <=> D-Glycerate. D-Glycerate + NADP+ <=> Hydroxypyruvate + NADPH + H+ (R01392, EC 1.1.1.79, 1.1.1.81). Catalysed by glyoxylate/hydroxypyruvate reductase: ghrA.
  Glycine <=> Ammonia. Glycine + Tetrahydrofolate + NAD+ <=> 5,10-Methylenetetrahydrofolate + Ammonia + CO2 + NADH + H+ (R01221, EC 1.4.1.27). Catalysed by glycine cleavage system P protein (glycine dehydrogenase) subunit 1: TMO_2788; glycine cleavage system P protein (glycine dehydrogenase) subunit 2: TMO_2787; dihydrolipoyl dehydrogenase: TMO_1714, TMO_3004, lpdV (TMO_b0193); glycine cleavage system T protein (aminomethyltransferase): gcvT (TMO_2790); glycine cleavage system H protein: gcvH (TMO_2789).
  Demethylmenaquinol <=> Menaquinol. Demethylmenaquinol + S-Adenosyl-L-methionine <=> Menaquinol + S-Adenosyl-L-homocysteine (R09736, EC 2.1.1.163). Catalysed by demethylmenaquinone methyltransferase / 2-methoxy-6-polyprenyl-1,4-benzoquinol methylase: ubiE.
  3,4-Dihydroxy-L-phenylalanine <=> 4,5-seco-Dopa. 3,4-Dihydroxy-L-phenylalanine + Oxygen <=> 4,5-seco-Dopa (R08836, EC 1.13.11.-). Catalysed by 4,5-DOPA dioxygenase extradiol: TMO_3293.
  D-Fructose 6-phosphate <=> D-Mannose 6-phosphate. D-Mannose 6-phosphate <=> D-Fructose 6-phosphate (R00772, EC 5.3.1.8). Catalysed by mannose-1-phosphate guanylyltransferase / mannose-6-phosphate isomerase: algA (TMO_0715).
  D-Mannose 6-phosphate <=> D-Mannose 1-phosphate (R01818, EC 5.4.2.8). Catalysed by phosphomannomutase: exoC (TMO_0579).
  D-Mannose 1-phosphate <=> GDP-mannose. GTP + D-Mannose 1-phosphate <=> Diphosphate + GDP-mannose (R00885, EC 2.7.7.13). Catalysed by mannose-1-phosphate guanylyltransferase / mannose-6-phosphate isomerase: algA.
  Anthraniloyl-CoA <=> 2-Methylquinolin-4-ol. Anthraniloyl-CoA + 2 Malonyl-CoA <=> 2-Methylquinolin-4-ol + 3 CO2 + 3 CoA (R12049, EC 2.3.1.-). Catalysed by acyl carrier protein: acpP (TMO_0489), acpP (TMO_1864).
  Indoleglycerol phosphate <=> Indole. Indoleglycerol phosphate <=> Indole + D-Glyceraldehyde 3-phosphate (R02340, EC 4.2.1.20). Catalysed by tryptophan synthase alpha chain: trpA; tryptophan synthase beta chain: trpB, TMO_c0103.
  L-Methionine <=> S-Adenosyl-L-methionine. Orthophosphate + Diphosphate + S-Adenosyl-L-methionine <=> ATP + L-Methionine + H2O (R00177, EC 2.5.1.6). Catalysed by S-adenosylmethionine synthetase: metK (TMO_3537).
  L-4-Hydroxyphenylglycine + L-Arginine + L-Serine <=> Nocardicin G. 5 ATP + 3 L-4-Hydroxyphenylglycine + L-Arginine + L-Serine + H2O <=> 5 AMP + 5 Diphosphate + Nocardicin G + L-4-Hydroxyphenylglycyl-L-arginine (R10880). Catalysed by MbtH protein: mbtH (TMO_b0320), mbtH (TMO_c0612).
  O-Phospho-L-serine <=> N-[(2S)-2-Amino-2-carboxyethyl]-L-glutamate. O-Phospho-L-serine + L-Glutamate <=> N-[(2S)-2-Amino-2-carboxyethyl]-L-glutamate + Orthophosphate (R11705, EC 2.5.1.140). Catalysed by N-(2-amino-2-carboxyethyl)-L-glutamate synthase: cysM (TMO_2351).
  Phosphoenolpyruvate <=> 3-Phosphonopyruvate (R00661, EC 5.4.2.9). Catalysed by phosphoenolpyruvate phosphomutase: TMO_b0348.
  3-Hydroxy-6,7,8-trimethoxy-2-naphthoate <=> 3-Hydroxy-7,8-dimethoxy-6-isopropoxy-2-naphthoate (R11389). Catalysed by radical SAM C-methyltransferase: TMO_c0696.
  dTDP-glucose <=> dTDP-4-oxo-6-deoxy-D-glucose. dTDP-glucose <=> dTDP-4-oxo-6-deoxy-D-glucose + H2O (R06513, EC 4.2.1.46). Catalysed by dTDP-glucose 4,6-dehydratase: TMO_0706, TMO_1166.
  dTDP-4-oxo-6-deoxy-D-glucose <=> dTDP-4-dehydro-beta-L-rhamnose (R06514, EC 5.1.3.13). Catalysed by dTDP-4-dehydrorhamnose 3,5-epimerase: TMO_3041.
  N6-Hydroxy-L-lysine <=> N6-Acetyl-N6-hydroxy-L-lysine. Acetyl-CoA + N6-Hydroxy-L-lysine <=> CoA + N6-Acetyl-N6-hydroxy-L-lysine (R03168, EC 2.3.1.102). Catalysed by acetyl CoA:N6-hydroxylysine acetyl transferase: iucB (TMO_b0326).
  Prephenate <=> Phenylpyruvate. Prephenate <=> Phenylpyruvate + H2O + CO2 (R01373, EC 4.2.1.51). Catalysed by prephenate dehydratase: TMO_3192; chorismate mutase / prephenate dehydratase: pheA.
  Phenylpyruvate <=> L-Phenylalanine. L-Phenylalanine + 2-Oxoglutarate <=> Phenylpyruvate + L-Glutamate (R00694, EC 2.6.1.1, 2.6.1.9). Catalysed by aspartate aminotransferase: aatB (TMO_b0312), aspC (TMO_b0349), aatA (TMO_c0124); histidinol-phosphate aminotransferase: hisC, TMO_b0179.
  L-Arogenate <=> L-Phenylalanine. L-Arogenate <=> L-Phenylalanine + H2O + CO2 (R00691, EC 4.2.1.51). Catalysed by prephenate dehydratase: TMO_3192; chorismate mutase / prephenate dehydratase: pheA.
  L-Glutamate + L-Cysteine => gamma-L-Glutamyl-L-cysteine. ATP + L-Glutamate + L-Cysteine <=> ADP + Orthophosphate + gamma-L-Glutamyl-L-cysteine (R00894, EC 6.3.2.2). Catalysed by glutamate---cysteine ligase: TMO_2821.
  L-Histidine => Hercynine. L-Histidine + 3 S-Adenosyl-L-methionine + H+ <=> Hercynine + 3 S-Adenosyl-L-homocysteine (R01169, EC 2.1.1.44). Catalysed by L-histidine Nalpha-methyltransferase: TMO_a0035.
  trans,trans-Farnesyl diphosphate <=> di-trans,poly-cis-Undecaprenyl diphosphate. trans,trans-Farnesyl diphosphate + 8 Isopentenyl diphosphate <=> di-trans,poly-cis-Undecaprenyl diphosphate + 8 Diphosphate (R06447, EC 2.5.1.31). Catalysed by undecaprenyl diphosphate synthase: uppS (TMO_1778).
  trans,trans-Farnesyl diphosphate <=> all-trans-Octaprenyl diphosphate. trans,trans-Farnesyl diphosphate + 5 Isopentenyl diphosphate <=> all-trans-Octaprenyl diphosphate + 5 Diphosphate (R09248, EC 2.5.1.90). Catalysed by octaprenyl-diphosphate synthase: ispB (TMO_c0801).
  Acyl-carrier protein + Malonyl-CoA <=> Malonyl-[acyl-carrier protein]. Malonyl-CoA + Acyl-carrier protein <=> CoA + Malonyl-[acyl-carrier protein] (R01626, EC 2.3.1.39). Catalysed by [acyl-carrier-protein] S-malonyltransferase: fabD (TMO_1866).
  3,5-Dihydroxyphenylacetyl-CoA <=> 3,5-Dihydroxyphenylglyoxylate. 3,5-Dihydroxyphenylacetyl-CoA + Oxygen <=> 3,5-Dihydroxyphenylglyoxylate + CoA (R06624, EC 1.13.11.80). Catalysed by (3,5-dihydroxyphenyl)acetyl-CoA 1,2-dioxygenase: TMO_c0808.
  Acetyl-CoA <=> Malonyl-CoA. ATP + Acetyl-CoA + HCO3- <=> ADP + Orthophosphate + Malonyl-CoA (R00742, EC 6.4.1.2). Catalysed by acetyl-CoA carboxylase, biotin carboxylase subunit: accC (TMO_1151), TMO_c0733; acetyl-CoA carboxylase carboxyl transferase subunit alpha: accA (TMO_0351); acetyl-CoA carboxylase carboxyl transferase subunit beta: accD (TMO_3236); acetyl-CoA carboxylase biotin carboxyl carrier protein: TMO_1152, accB (TMO_c0732), TMO_c0823.
  Acetaldehyde <=> Acetate. Acetaldehyde + NAD+ + H2O <=> Acetate + NADH + H+ (R00710, EC 1.2.1.3). Catalysed by aldehyde dehydrogenase (NAD+): dhaS (TMO_0605).
  Acetate <=> Acetyl-CoA. ATP + Acetate + CoA <=> AMP + Diphosphate + Acetyl-CoA (R00235, EC 6.2.1.1). Catalysed by acetyl-CoA synthetase: TMO_0095, TMO_0622, TMO_0846, TMO_1574, TMO_a0524.
  Propanoyl-CoA + Acetyl-CoA <=> 2-Methylacetoacetyl-CoA. Propanoyl-CoA + Acetyl-CoA <=> CoA + 2-Methylacetoacetyl-CoA (R00927, EC 2.3.1.16). Catalysed by acetyl-CoA acyltransferase: TMO_c0429, TMO_2408, fadA.
  cis-beta-D-Glucosyl-2-hydroxycinnamate <=> cis-2-Hydroxycinnamate. cis-beta-D-Glucosyl-2-hydroxycinnamate + H2O <=> cis-2-Hydroxycinnamate + D-Glucose (R04998, EC 3.2.1.21). Catalysed by beta-glucosidase: gluA (TMO_a0377).
  Acetaldehyde <=> Acetate. Acetaldehyde + NADP+ + H2O <=> Acetate + NADPH + H+ (R00711, EC 1.2.1.-). Catalysed by aldehyde dehydrogenase: acoD (TMO_1069).
  Malonyl-CoA <=> Dodecanoyl-[acyl-carrier protein]. Malonyl-CoA + Acetyl-CoA <=> Dodecanoyl-[acyl-carrier protein] (R11671). Catalysed by 3-oxoacyl-[acyl-carrier protein] reductase: fabG (TMO_0600), TMO_0978, nodG (TMO_1865), fabG (TMO_2839), fabG (TMO_3257), TMO_c0537, TMO_c0839; enoyl-[acyl-carrier protein] reductase I: TMO_0984, TMO_2256; [acyl-carrier-protein] S-malonyltransferase: fabD.
  L-Aspartate <=> Oxaloacetate. L-Aspartate + 2-Oxoglutarate <=> Oxaloacetate + L-Glutamate (R00355, EC 2.6.1.1). Catalysed by aspartate aminotransferase: aatB, aspC, aatA.
  Pyruvate <=> Phosphoenolpyruvate. ATP + Pyruvate <=> ADP + Phosphoenolpyruvate (R00200, EC 2.7.1.40). Catalysed by pyruvate kinase: ttuE (TMO_1896).
  Pyruvate <=> Acetyl-CoA. Pyruvate + CoA + NAD+ <=> Acetyl-CoA + CO2 + NADH + H+ (R00209, EC 1.2.1.104). Catalysed by pyruvate dehydrogenase E1 component subunit alpha: pdhA (TMO_1717); pyruvate dehydrogenase E1 component subunit beta: pdhB (TMO_1716); pyruvate dehydrogenase E1 component: aceE (TMO_b0341); dihydrolipoyl dehydrogenase: TMO_1714, TMO_3004, lpdV; pyruvate dehydrogenase E2 component (dihydrolipoyllysine-residue acetyltransferase): TMO_1715, acoC (TMO_c0853).
  4-Coumarate <=> 4-Hydroxystyrene. 4-Coumarate <=> 4-Hydroxystyrene + CO2 (R02952, EC 4.1.1.102). Catalysed by flavin prenyltransferase: ubiX.
  Sinapyl alcohol <=> Syringyl lignin (R03919, EC 1.11.1.21). Catalysed by catalase-peroxidase: katG (TMO_0566).
  Dopamine <=> 3,4-Dihydroxyphenylacetaldehyde. Dopamine + H2O + Oxygen <=> 3,4-Dihydroxyphenylacetaldehyde + Ammonia + Hydrogen peroxide (R04300, EC 1.4.3.21). Catalysed by primary-amine oxidase: maoI (TMO_3343).
  L-Tyrosine <=> 3-(4-Hydroxyphenyl)pyruvate. L-Tyrosine + 2-Oxoglutarate <=> 3-(4-Hydroxyphenyl)pyruvate + L-Glutamate (R00734, EC 2.6.1.1, 2.6.1.9). Catalysed by aspartate aminotransferase: aatB, aspC, aatA; histidinol-phosphate aminotransferase: hisC, TMO_b0179.
  Coniferyl alcohol <=> Guaiacyl lignin (R02596, EC 1.11.1.21). Catalysed by catalase-peroxidase: katG.
  4-Coumaryl alcohol <=> p-Hydroxyphenyl lignin (R04007, EC 1.11.1.21). Catalysed by catalase-peroxidase: katG.
  Dimethylallyl diphosphate <=> tRNA containing 6-isopentenyladenosine. Dimethylallyl diphosphate + tRNA adenine <=> Diphosphate + tRNA containing 6-isopentenyladenosine (R01122, EC 2.5.1.75). Catalysed by tRNA dimethylallyltransferase: miaA (TMO_d0066).
  Dimethylallyl diphosphate <=> 1-Hydroxy-2-methyl-2-butenyl 4-diphosphate. Dimethylallyl diphosphate + 2 Oxidized ferredoxin + H2O <=> 1-Hydroxy-2-methyl-2-butenyl 4-diphosphate + 2 Reduced ferredoxin + 2 H+ (R08210, EC 1.17.7.4). Catalysed by 4-hydroxy-3-methylbut-2-en-1-yl diphosphate reductase: ispH.
  Menaquinone <=> Menaquinol. Menaquinone + H+ + NADH <=> Menaquinol + NAD+ (R02964, EC 1.6.5.2). Catalysed by NAD(P)H dehydrogenase (quinone): TMO_c0421, TMO_c0545; NAD(P)H dehydrogenase (quinone): TMO_3021, TMO_b0522; NAD(P)H dehydrogenase (quinone): ytfG (TMO_1161).
  Phenazine-1-carboxylate <=> 1-Hydroxyphenazine. Phenazine-1-carboxylate + NADH + Oxygen + H+ <=> 1-Hydroxyphenazine + NAD+ + CO2 + H2O (R11578, EC 1.14.13.218). Catalysed by 5-methylphenazine-1-carboxylate 1-monooxygenase: mhbM.
  2,3-Dihydroxybenzoate <=> Enterochelin. 6 ATP + 3 2,3-Dihydroxybenzoate + 3 L-Serine <=> Enterochelin + 6 AMP + 6 Diphosphate (R07644, EC 6.3.2.14). Catalysed by L-serine---[L-seryl-carrier protein] ligase: dhbF (TMO_0595).
  Phylloquinol <=> Phylloquinone. Phylloquinone + NADH + H+ <=> Phylloquinol + NAD+ (R03816, EC 1.6.5.2). Catalysed by NAD(P)H dehydrogenase (quinone): TMO_c0421, TMO_c0545; NAD(P)H dehydrogenase (quinone): TMO_3021, TMO_b0522; NAD(P)H dehydrogenase (quinone): ytfG.
  Diacetyl <=> (S)-Acetoin. Diacetyl + NADH + H+ <=> (S)-Acetoin + NAD+ (R09078, EC 1.1.1.304). Catalysed by meso-butanediol dehydrogenase / (S,S)-butanediol dehydrogenase / diacetyl reductase: budC (TMO_c0854).
  L-Valine <=> 3-Methyl-2-oxobutanoic acid. L-Valine + H2O + NAD+ <=> 3-Methyl-2-oxobutanoic acid + Ammonia + NADH + H+ (R01434, EC 1.4.1.9). Catalysed by leucine dehydrogenase: TMO_2570.
  L-Isoleucine <=> (S)-3-Methyl-2-oxopentanoic acid. L-Isoleucine + NAD+ + H2O <=> (S)-3-Methyl-2-oxopentanoic acid + Ammonia + NADH + H+ (R02196, EC 1.4.1.9). Catalysed by leucine dehydrogenase: TMO_2570.
  2-Oxoglutarate <=> Succinyl-CoA. 2-Oxoglutarate + CoA + NAD+ <=> Succinyl-CoA + CO2 + NADH + H+ (R08549, EC 1.2.1.105). Catalysed by 2-oxoglutarate dehydrogenase E1 component: sucA (TMO_3006); dihydrolipoyl dehydrogenase: TMO_1714, TMO_3004, lpdV; 2-oxoglutarate dehydrogenase E2 component (dihydrolipoamide succinyltransferase): sucB (TMO_3005).
  L-Glutamate <=> 2-Oxoglutarate. 2 L-Glutamate + NADP+ <=> L-Glutamine + 2-Oxoglutarate + NADPH + H+ (R00114, EC 1.4.1.13). Catalysed by glutamate synthase (NADPH) large chain: gltB (TMO_0185); glutamate synthase (NADPH) small chain: gltD (TMO_0184).
  L-Glutamate <=> L-Glutamyl 5-phosphate. ATP + L-Glutamate <=> ADP + L-Glutamyl 5-phosphate (R00239, EC 2.7.2.11). Catalysed by glutamate 5-kinase: proB (TMO_2968).
  L-Glutamate <=> N-Acetyl-L-glutamate. Acetyl-CoA + L-Glutamate <=> CoA + N-Acetyl-L-glutamate (R00259, EC 2.3.1.1). Catalysed by glutamate N-acetyltransferase / amino-acid N-acetyltransferase: argJ (TMO_0355).
  N-Acetyl-L-glutamate <=> N-Acetyl-L-glutamate 5-phosphate. ATP + N-Acetyl-L-glutamate <=> ADP + N-Acetyl-L-glutamate 5-phosphate (R02649, EC 2.7.2.8). Catalysed by acetylglutamate kinase: argB (TMO_2710).
  Uroporphyrinogen I <=> Coproporphyrinogen I. Uroporphyrinogen I <=> Coproporphyrinogen I + 4 CO2 (R04972, EC 4.1.1.37). Catalysed by uroporphyrinogen decarboxylase: TMO_2550, hemE.
  Coproporphyrinogen III <=> Coproporphyrin III. Coproporphyrinogen III + 3 Oxygen <=> Coproporphyrin III + 3 Hydrogen peroxide (R04178, EC 1.3.3.15). Catalysed by protoporphyrinogen/coproporphyrinogen III oxidase: TMO_c0549.
  Heme <=> Heme O. Heme + H2O + trans,trans-Farnesyl diphosphate <=> Heme O + Diphosphate (R07411, EC 2.5.1.141). Catalysed by heme o synthase: ctaB (TMO_2812).
  Heme O <=> Heme A. Heme O + H2O + 2 Acceptor <=> Heme A + 2 Reduced acceptor (R07412, EC 1.17.99.9). Catalysed by heme a synthase: ctaA (TMO_2806).
  Heme <=> Biliverdin-IX-delta. Heme + 3 Reduced acceptor + 3 Oxygen <=> Biliverdin-IX-delta + CO + Fe2+ + 3 Acceptor + 3 H2O (R11816, EC 1.14.99.58). Catalysed by heme oxygenase (biliverdin-IX-beta and delta-forming): TMO_b0085.
  3-Phospho-D-glycerate <=> 3-Phospho-D-glyceroyl phosphate. ATP + 3-Phospho-D-glycerate <=> ADP + 3-Phospho-D-glyceroyl phosphate (R01512, EC 2.7.2.3). Catalysed by phosphoglycerate kinase: TMO_0883.
  3-Phospho-D-glycerate <=> 3-Phosphonooxypyruvate. 3-Phospho-D-glycerate + NAD+ <=> 3-Phosphonooxypyruvate + NADH + H+ (R01513, EC 1.1.1.95). Catalysed by D-3-phosphoglycerate dehydrogenase / 2-oxoglutarate reductase: serA (TMO_0919).
  L-Serine <=> Pyruvate. L-Serine <=> Pyruvate + Ammonia (R00220, EC 4.3.1.17, 4.3.1.19). Catalysed by L-serine dehydratase: sdaA (TMO_c0504); threonine dehydratase: tdcB (TMO_1612), TMO_2329, TMO_c0333.
  L-Serine <=> O-Phospho-L-serine. O-Phospho-L-serine + H2O <=> L-Serine + Orthophosphate (R00582, EC 3.1.3.3). Catalysed by phosphoserine phosphatase: TMO_d0065.
  O-Phospho-L-serine <=> 3-Phosphonooxypyruvate. O-Phospho-L-serine + 2-Oxoglutarate <=> 3-Phosphonooxypyruvate + L-Glutamate (R04173, EC 2.6.1.52). Catalysed by phosphoserine aminotransferase: serC (TMO_0918).
  L-Serine <=> L-Cysteine. L-Serine + Hydrogen sulfide <=> L-Cysteine + H2O (R00891, EC 4.2.1.22). Catalysed by cystathionine beta-synthase: cysB (TMO_c0648).
  L-Serine <=> L-Cystathionine. L-Serine + L-Homocysteine <=> L-Cystathionine + H2O (R01290, EC 4.2.1.22). Catalysed by cystathionine beta-synthase: cysB.
  L-Cystathionine <=> L-Cysteine. L-Cystathionine + H2O <=> L-Cysteine + Ammonia + 2-Oxobutanoate (R01001, EC 4.4.1.1). Catalysed by cystathionine gamma-lyase: TMO_c0393.
  L-Cystathionine <=> L-Homocysteine. L-Cystathionine + H2O <=> L-Homocysteine + Ammonia + Pyruvate (R01286, EC 4.4.1.13). Catalysed by cysteine-S-conjugate beta-lyase: TMO_2272, metC (TMO_2515), TMO_2882.
  L-Homocysteine <=> L-Methionine. 5-Methyltetrahydrofolate + L-Homocysteine <=> Tetrahydrofolate + L-Methionine (R00946, EC 2.1.1.13). Catalysed by 5-methyltetrahydrofolate--homocysteine methyltransferase: metH (TMO_0826).
  2-(2'-Methylthio)ethylmalic acid <=> 3-(2'-Methylthio)ethylmalic acid (R08620, EC 4.2.1.170). Catalysed by 3-isopropylmalate/(R)-2-methylmalate dehydratase large subunit: TMO_1648, leuC, TMO_c0358.
  2-Oxo-5-methylthiopentanoic acid <=> Homomethionine. 2-Oxo-5-methylthiopentanoic acid + L-Amino acid <=> Homomethionine + 2-Oxo acid (R08622, EC 2.6.1.-). Catalysed by branched-chain amino acid aminotransferase: ilvE.
  L-Homocysteine <=> L-Methionine. 5-Methyltetrahydropteroyltri-L-glutamate + L-Homocysteine <=> Tetrahydropteroyltri-L-glutamate + L-Methionine (R04405, EC 2.1.1.14). Catalysed by 5-methyltetrahydropteroyltriglutamate--homocysteine methyltransferase: metE (TMO_2416).
  D-Glycerate <=> 2-Phospho-D-glycerate. D-Glycerate + ATP <=> 2-Phospho-D-glycerate + ADP (R08572, EC 2.7.1.165). Catalysed by glycerate 2-kinase: ttuD (TMO_c0319).
  2-Phospho-D-glycerate <=> Phosphoenolpyruvate. 2-Phospho-D-glycerate <=> Phosphoenolpyruvate + H2O (R00658, EC 4.2.1.11). Catalysed by enolase 1/2/3: TMO_1746.
  2-Phospho-D-glycerate <=> 3-Phospho-D-glycerate (R01518, EC 5.4.2.12). Catalysed by 2,3-bisphosphoglycerate-independent phosphoglycerate mutase: gpmI (TMO_2974).
  Ammonia <=> L-Glutamine. L-Glutamine + H2O <=> L-Glutamate + Ammonia (R00256, EC 3.5.1.2, 6.3.5.5). Catalysed by carbamoyl-phosphate synthase large subunit: carB; carbamoyl-phosphate synthase small subunit: carA; phosphoribosylformylglycinamidine synthase subunit PurQ / glutaminase: purQ (TMO_2259).
  L-Proline <=> (S)-1-Pyrroline-5-carboxylate. L-Proline + NAD+ <=> (S)-1-Pyrroline-5-carboxylate + NADH + H+ (R01248, EC 1.5.1.2). Catalysed by pyrroline-5-carboxylate reductase: proC (TMO_0301).
  L-Proline <=> (S)-1-Pyrroline-5-carboxylate. L-Proline + NADP+ <=> (S)-1-Pyrroline-5-carboxylate + NADPH + H+ (R01251, EC 1.5.1.2). Catalysed by pyrroline-5-carboxylate reductase: proC.
  L-Proline <=> (S)-1-Pyrroline-5-carboxylate. L-Proline + Quinone <=> (S)-1-Pyrroline-5-carboxylate + Hydroquinone (R01253, EC 1.5.5.2). Catalysed by RHH-type transcriptional regulator, proline utilization regulon repressor / proline dehydrogenase / delta 1-pyrroline-5-carboxylate dehydrogenase: putA (TMO_0608).
  ATP + Glycerol <=> ADP + sn-Glycerol 3-phosphate (R00847, EC 2.7.1.30). Catalysed by glycerol kinase: glpK (TMO_0444), glpK (TMO_d0038).
  Links D-Glyceraldehyde and D-Glycerate. D-Glyceraldehyde + NAD+ + H2O <=> D-Glycerate + NADH + H+ (R01752, EC 1.2.1.3). Catalysed by aldehyde dehydrogenase (NAD+): dhaS.
  Phosphatidate <=> CDP-diacylglycerol. CTP + Phosphatidate <=> Diphosphate + CDP-diacylglycerol (R01799, EC 2.7.7.41). Catalysed by phosphatidate cytidylyltransferase: cdsA (TMO_1777).
  Phosphatidate <=> 1-Acyl-sn-glycerol 3-phosphate. Phosphatidate + CoA <=> 1-Acyl-sn-glycerol 3-phosphate + Acyl-CoA (R02241, EC 2.3.1.51). Catalysed by 1-acyl-sn-glycerol-3-phosphate acyltransferase: TMO_0134.
  Phosphatidylethanolamine <=> Phosphatidyl-N-methylethanolamine. S-Adenosyl-L-methionine + Phosphatidylethanolamine <=> S-Adenosyl-L-homocysteine + Phosphatidyl-N-methylethanolamine (R02056, EC 2.1.1.17). Catalysed by phosphatidylethanolamine/phosphatidyl-N-methylethanolamine N-methyltransferase: TMO_1929, rsmA (TMO_c0435), rsmA (TMO_c0677).
  Phosphatidyl-N-methylethanolamine <=> Phosphatidyl-N-dimethylethanolamine. S-Adenosyl-L-methionine + Phosphatidyl-N-methylethanolamine <=> S-Adenosyl-L-homocysteine + Phosphatidyl-N-dimethylethanolamine (R03424, EC 2.1.1.71). Catalysed by phosphatidylethanolamine/phosphatidyl-N-methylethanolamine N-methyltransferase: TMO_1929, rsmA.
  Phosphatidyl-N-dimethylethanolamine <=> Phosphatidylcholine. S-Adenosyl-L-methionine + Phosphatidyl-N-dimethylethanolamine <=> S-Adenosyl-L-homocysteine + Phosphatidylcholine (R01320, EC 2.1.1.71). Catalysed by phosphatidylethanolamine/phosphatidyl-N-methylethanolamine N-methyltransferase: TMO_1929, rsmA.
  ADP <=> ATP. ATP + NDP <=> ADP + Nucleoside triphosphate (R00331, EC 2.7.4.6). Catalysed by nucleoside-diphosphate kinase: TMO_1842.
  L-Glutamate 5-semialdehyde <=> L-Glutamyl 5-phosphate. L-Glutamate 5-semialdehyde + Orthophosphate + NADP+ <=> L-Glutamyl 5-phosphate + NADPH + H+ (R03313, EC 1.2.1.41). Catalysed by glutamate-5-semialdehyde dehydrogenase: proA (TMO_2969).
